Tyrosine metabolism in Saccharomyces cerevisiae S288C
Subsystem of The Consensus Genome-Scale Metabolic Model of Yeast (hongzhonglu/digital_cell_course), a genome-scale metabolic model of Saccharomyces cerevisiae S288C. It holds 10 reactions and 7 genes.

1. aldehyde dehydrogenase (tryptophol, NAD) (r_0186), EC 1.1.1.-, 1.1.1.1, 1.1.1.284
   H+ + indol-3-ylacetaldehyde + NADH -> NAD + tryptophol  (cytoplasm)
   Genes: ADH5 [YBR145W] or SFA1 [YDL168W] or ADH1 [YOL086C]
   Evidence: PMID 12702265

2. aldehyde dehydrogenase (tryptophol, NAD) (r_0187), EC 1.1.1.1
   H+ + indol-3-ylacetaldehyde + NADH -> NAD + tryptophol  (mitochondrion)
   Genes: ADH4 [YGL256W] or ADH3 [YMR083W]
   Evidence: PMID 12499363

3. formaldehyde dehydrogenase (r_0443), EC 1.1.1.-, 1.1.1.1, 1.1.1.284
   formaldehyde + glutathione + NAD -> H+ + NADH + S-formylglutathione  (cytoplasm)
   Genes: SFA1 [YDL168W]

4. tyrosine transaminase (r_1063), EC 2.6.1.39, 2.6.1.57
   3-(4-hydroxyphenyl)pyruvate + L-glutamate <-> 2-oxoglutarate + L-tyrosine  (cytoplasm)
   Genes: ARO8 [YGL202W]
   Evidence: PMID 9491082, 9491083

5. tyrosine transaminase (r_1065), EC 2.6.1.1
   3-(4-hydroxyphenyl)pyruvate + L-glutamate -> 2-oxoglutarate + L-tyrosine  (peroxisome)
   Genes: AAT2 [YLR027C]

6. acid phosphatase / phosphotransferase (r_4368)
   H2O + O(4)-phospho-L-tyrosine -> L-tyrosine + phosphate  (cytoplasm)
   Note: added after the Biolog update (PR #149); rhea:30863;O(4)-phospho-L-tyrosine_P Source

7. 4-Hydroxyphenylpyruvate:oxygen oxidoreductase (hydroxylating,decarboxylating) (r_4485), EC 1.13.11.27
   3-(4-hydroxyphenyl)pyruvate + oxygen -> carbon dioxide + homogentisate  (cytoplasm)
   Note: added after the Biolog update (PR #149); rhea:16189;L-tyrosine_N Source

8. Homogentisate:oxygen 1,2-oxidoreductase (decyclizing) (r_4486), EC 1.13.11.5
   oxygen + homogentisate -> H+ + 4-maleylacetoacetate  (cytoplasm)
   Note: added after the Biolog update (PR #149); rhea:15449;L-tyrosine_N Source

9. 4-Maleylacetoacetate cis-trans-isomerase (r_4487), EC 5.2.1.2
   4-maleylacetoacetate -> 4-fumarylacetoacetate  (cytoplasm)
   Note: added after the Biolog update (PR #149); rhea:14817;L-tyrosine_N Source

10. 4-fumarylacetoacetate fumarylhydrolase (r_4488), EC 3.7.1.2
   H2O + 4-fumarylacetoacetate -> fumarate + H+ + acetoacetate  (cytoplasm)
   Note: added after the Biolog update (PR #149); rhea:10244;L-tyrosine_N Source

Genes: ADH5, SFA1, ADH1, ADH4, ADH3, ARO8, AAT2